Cardiolipin Biosynthesis CL(16:1(9Z)/18:1(9Z)/22:5(4Z,7Z,10Z,13Z,16Z)/22:5(4Z,7Z,10Z,13Z,16Z)) (SMP0077921, PW078937)

Organism: Bos taurus
Category: Metabolic

Description:
Cardiolipin (CL) is an important component of the inner mitochondrial membrane where it constitutes about 20% of the total lipid composition. It is essential for the optimal function of numerous enzymes that are involved in mitochondrial energy metabolism. (Wikipedia) Cardiolipin biosynthesis occurs mainly in the mitochondria, but there also exists an alternative synthesis route for CDP-diacylglycerol that takes place in the endoplasmic reticulum. This second route may supplement this pathway. All membrane-localized enzymes are coloured dark green in the image. First, dihydroxyacetone phosphate (or glycerone phosphate) from glycolysis is used by the cytosolic enzyme glycerol-3-phosphate dehydrogenase [NAD(+)] to synthesize sn-glycerol 3-phosphate. Second, the mitochondrial outer membrane enzyme glycerol-3-phosphate acyltransferase esterifies an acyl-group to the sn-1 position of sn-glycerol 3-phosphate to form 1-acyl-sn-glycerol 3-phosphate (lysophosphatidic acid or LPA). Third, the enzyme 1-acyl-sn-glycerol-3-phosphate acyltransferase converts LPA into phosphatidic acid (PA or 1,2-diacyl-sn-glycerol 3-phosphate) by esterifying an acyl-group to the sn-2 position of the glycerol backbone. PA is then transferred to the inner mitochondrial membrane to continue cardiolipin synthesis. Fourth, magnesium-dependent phosphatidate cytidylyltransferase catalyzes the conversion of PA into CDP-diacylglycerol. Fifth, CDP-diacylglycerol--glycerol-3-phosphate 3-phosphatidyltransferase synthesizes phosphatidylglycerophosphate (PGP). Sixth, phosphatidylglycerophosphatase and protein-tyrosine phosphatase dephosphorylates PGP to form phosphatidylglycerol (PG). Last, cardiolipin synthase catalyzes the synthesis of cardiolipin by transferring a phosphatidyl group from a second CDP-diacylglycerol to PG. It requires a divalent metal cation cofactor.

Proteins:
Glycerol-3-phosphate dehydrogenase [NAD(+)], cytoplasmic (GPD1, Q5EA88); Phosphatidate cytidylyltransferase 2 (CDS2, A0JNC1); Dihydroxyacetone phosphate acyltransferase (GNPAT, A4IF87); CDP-diacylglycerol--glycerol-3-phosphate 3-phosphatidyltransferase, mitochondrial (PGS1, Q2KJ28); CRLS1 protein (CRLS1, A5PJS7); Protein tyrosine phosphatase, mitochondrial 1 (PTPMT1, Q2NKZ7); 1-acyl-sn-glycerol-3-phosphate acyltransferase delta (AGPAT4, Q5E9R2)

Metabolites:
CDP-DG(16:1(9Z)/18:1(9Z)); CDP-DG(22:5(4Z,7Z,10Z,13Z,16Z)/22:5(4Z,7Z,10Z,13Z,16Z)); CL(16:1(9Z)/18:1(9Z)/22:5(4Z,7Z,10Z,13Z,16Z)/22:5(4Z,7Z,10Z,13Z,16Z)); Coenzyme A; Cytidine monophosphate; Cytidine triphosphate; Dihydroxyacetone phosphate; Glycerol 3-phosphate; Hydrogen Ion; LPA(16:1(9Z)/0:0); NAD; NADH; Oleoyl-CoA; PA(16:1(9Z)/18:1(9Z)); PG(16:1(9Z)/18:1(9Z)); PGP(16:1(9Z)/18:1(9Z)); Palmitoleyl-CoA; Phosphate; Pyrophosphate; Water

Reactions:
1. NADH + Dihydroxyacetone phosphate + Hydrogen Ion => NAD + Glycerol 3-phosphate; catalyst: Glycerol-3-phosphate dehydrogenase [NAD(+)], cytoplasmic (GPD1)
2. Palmitoleyl-CoA + Glycerol 3-phosphate => Coenzyme A + LPA(16:1(9Z)/0:0); catalyst: Dihydroxyacetone phosphate acyltransferase (GNPAT)
3. LPA(16:1(9Z)/0:0) + Oleoyl-CoA => PA(16:1(9Z)/18:1(9Z)) + Coenzyme A; catalyst: 1-acyl-sn-glycerol-3-phosphate acyltransferase delta (AGPAT4)
4. Transport: PA(16:1(9Z)/18:1(9Z)) [Mitochondrial Outer Membrane] => PA(16:1(9Z)/18:1(9Z)) [Mitochondrial Inner Membrane]
5. PA(16:1(9Z)/18:1(9Z)) + Cytidine triphosphate => Pyrophosphate + CDP-DG(16:1(9Z)/18:1(9Z)); catalyst: Phosphatidate cytidylyltransferase 2 (CDS2); EC 2.7.7.41
6. Glycerol 3-phosphate + CDP-DG(16:1(9Z)/18:1(9Z)) => Cytidine monophosphate + PGP(16:1(9Z)/18:1(9Z)); catalyst: CDP-diacylglycerol--glycerol-3-phosphate 3-phosphatidyltransferase, mitochondrial (PGS1); EC 2.7.8.5
7. Water + PGP(16:1(9Z)/18:1(9Z)) => PG(16:1(9Z)/18:1(9Z)) + Phosphate; catalyst: Protein tyrosine phosphatase, mitochondrial 1 (PTPMT1)
8. PG(16:1(9Z)/18:1(9Z)) + CDP-DG(22:5(4Z,7Z,10Z,13Z,16Z)/22:5(4Z,7Z,10Z,13Z,16Z)) => Cytidine monophosphate + CL(16:1(9Z)/18:1(9Z)/22:5(4Z,7Z,10Z,13Z,16Z)/22:5(4Z,7Z,10Z,13Z,16Z)); catalyst: CRLS1 protein (CRLS1)

Linked pathways:
Glycolysis via Dihydroxyacetone phosphate